A KEGG organism pathway
Organism: Shewanella mangrovisoli (Prokaryotes > Bacteria > other Gammaproteobacteria > Shewanella) (part 2 of 2)
Projected from a reference pathway through KEGG orthologs, so not all of it need apply to this organism.

## Reaction sequence 9
Step 6: 3-Amino-2-oxopropyl phosphate => Pyridoxine phosphate. 3-Amino-2-oxopropyl phosphate + 1-Deoxy-D-xylulose 5-phosphate <=> Pyridoxine phosphate + Orthophosphate + 2 H2O (R05838, EC 2.6.99.2). Catalysed by pyridoxine 5-phosphate synthase: pdxJ (K0H60_15145).
Step 7: Pyridoxine phosphate => Pyridoxal phosphate. Pyridoxine phosphate + Oxygen <=> Hydrogen peroxide + Pyridoxal phosphate (R00278, EC 1.4.3.5). Catalysed by pyridoxamine 5'-phosphate oxidase: pdxH (K0H60_08465).

## Reaction sequence 10
Step 1: UMP <=> UDP. ATP + UMP <=> ADP + UDP (R00158, EC 2.7.4.22). Catalysed by uridylate kinase: pyrH (K0H60_14165).
Step 2: UDP <=> UTP. ATP + UDP <=> ADP + UTP (R00156, EC 2.7.4.6). Catalysed by nucleoside-diphosphate kinase: ndk (K0H60_11340).
Step 3: UTP => CTP. ATP + UTP + Ammonia <=> ADP + Orthophosphate + CTP (R00571, EC 6.3.4.2). Catalysed by CTP synthase: K0H60_05940. Alternatively: ATP + UTP + L-Glutamine + H2O <=> ADP + Orthophosphate + CTP + L-Glutamate (R00573, EC 6.3.4.2). Catalysed by CTP synthase: K0H60_05940.
Step 4: CTP <=> CDP. ATP + CDP <=> ADP + CTP (R00570, EC 2.7.4.6). Catalysed by nucleoside-diphosphate kinase: ndk.

## Reaction sequence 11
Step 1: L-Aspartate => Iminoaspartate. L-Aspartate + Oxygen <=> Iminoaspartate + Hydrogen peroxide (R00481, EC 1.4.3.16). Catalysed by L-aspartate oxidase: nadB (K0H60_15195).
Step 2: Iminoaspartate => Quinolinate. Quinolinate + 2 H2O + Orthophosphate <=> Iminoaspartate + Glycerone phosphate (R04292, EC 2.5.1.72). Catalysed by quinolinate synthase: nadA (K0H60_10695).
Step 3: Quinolinate => Nicotinate D-ribonucleotide. Nicotinate D-ribonucleotide + Diphosphate + CO2 <=> Quinolinate + 5-Phospho-alpha-D-ribose 1-diphosphate (R03348, EC 2.4.2.19). Catalysed by nicotinate-nucleotide pyrophosphorylase (carboxylating): nadC (K0H60_02455).
Step 4: Nicotinate D-ribonucleotide => Deamino-NAD+. ATP + Nicotinate D-ribonucleotide <=> Diphosphate + Deamino-NAD+ (R03005, EC 2.7.7.18). Catalysed by nicotinate-nucleotide adenylyltransferase: nadD (K0H60_05270).
Step 5: Deamino-NAD+ => NAD+. ATP + Deamino-NAD+ + Ammonia <=> AMP + Diphosphate + NAD+ (R00189, EC 6.3.1.5). Catalysed by NAD+ synthase: nadE (K0H60_12265).

## Reaction sequence 12
Step 1: Pantothenate => D-4'-Phosphopantothenate. ATP + Pantothenate <=> ADP + D-4'-Phosphopantothenate (R03018, EC 2.7.1.33). Catalysed by type I pantothenate kinase: coaA (K0H60_01200).
Step 2: D-4'-Phosphopantothenate => (R)-4'-Phosphopantothenoyl-L-cysteine. CTP + D-4'-Phosphopantothenate + L-Cysteine <=> CMP + Diphosphate + (R)-4'-Phosphopantothenoyl-L-cysteine (R04231, EC 6.3.2.5). Catalysed by phosphopantothenoylcysteine decarboxylase / phosphopantothenate---cysteine ligase: coaBC (K0H60_18930).
Step 3: (R)-4'-Phosphopantothenoyl-L-cysteine => Pantetheine 4'-phosphate. (R)-4'-Phosphopantothenoyl-L-cysteine <=> Pantetheine 4'-phosphate + CO2 (R03269, EC 4.1.1.36). Catalysed by phosphopantothenoylcysteine decarboxylase / phosphopantothenate---cysteine ligase: coaBC.
Step 4: Pantetheine 4'-phosphate => Dephospho-CoA. ATP + Pantetheine 4'-phosphate <=> Diphosphate + Dephospho-CoA (R03035, EC 2.7.7.3). Catalysed by pantetheine-phosphate adenylyltransferase: coaD (K0H60_20455).
Step 5: Dephospho-CoA => CoA. ATP + Dephospho-CoA <=> ADP + CoA (R00130, EC 2.7.1.24). Catalysed by dephospho-CoA kinase: coaE (K0H60_02425).

## Reaction sequence 13
Step 1: Pimeloyl-[acyl-carrier protein] => 8-Amino-7-oxononanoate. Pimeloyl-[acyl-carrier protein] + L-Alanine <=> 8-Amino-7-oxononanoate + Acyl-carrier protein + CO2 (R10124, EC 2.3.1.47). Catalysed by 8-amino-7-oxononanoate synthase: K0H60_12695.
Step 2: New starting compound: Pimeloyl-CoA => 8-Amino-7-oxononanoate. Pimeloyl-CoA + L-Alanine <=> 8-Amino-7-oxononanoate + CoA + CO2 (R03210, EC 2.3.1.47). Catalysed by 8-amino-7-oxononanoate synthase: K0H60_12695.
Step 3: 8-Amino-7-oxononanoate => 7,8-Diaminononanoate. S-Adenosyl-L-methionine + 8-Amino-7-oxononanoate <=> S-Adenosyl-4-methylthio-2-oxobutanoate + 7,8-Diaminononanoate (R03231, EC 2.6.1.62). Catalysed by adenosylmethionine---8-amino-7-oxononanoate aminotransferase: bioA (K0H60_12705).
Step 4: 7,8-Diaminononanoate => Dethiobiotin. ATP + 7,8-Diaminononanoate + CO2 <=> ADP + Orthophosphate + Dethiobiotin (R03182, EC 6.3.3.3). Catalysed by dethiobiotin synthetase: bioD (K0H60_12685).
Step 5: Dethiobiotin => Biotin. Dethiobiotin + Sulfur donor + 2 S-Adenosyl-L-methionine + 2 e- + 2 H+ <=> Biotin + 2 L-Methionine + 2 5'-Deoxyadenosine (R01078, EC 2.8.1.6). Catalysed by biotin synthase: bioB (K0H60_12700).

## Reaction sequence 14
Step 1: GTP => (8S)-3',8-Cyclo-7,8-dihydroguanosine 5'-triphosphate. GTP + S-Adenosyl-L-methionine + Reduced acceptor <=> (8S)-3',8-Cyclo-7,8-dihydroguanosine 5'-triphosphate + 5'-Deoxyadenosine + L-Methionine + Acceptor (R09394, EC 4.1.99.22). Catalysed by GTP 3',8-cyclase: moaA (K0H60_01685), moaA (K0H60_20410).
Step 2: (8S)-3',8-Cyclo-7,8-dihydroguanosine 5'-triphosphate => Precursor Z. (8S)-3',8-Cyclo-7,8-dihydroguanosine 5'-triphosphate + H2O <=> Precursor Z + Diphosphate (R11372, EC 4.6.1.17). Catalysed by cyclic pyranopterin monophosphate synthase: moaC (K0H60_01690).
Step 3: Precursor Z => Molybdopterin. Precursor Z + 2 Thiocarboxy-[sulfur-carrier protein] <=> Molybdopterin + 2 Sulfur-carrier protein (R09395, EC 2.8.1.12). Catalysed by molybdopterin synthase catalytic subunit: moaE (K0H60_01700).
Step 4: Molybdopterin => Adenylated molybdopterin. ATP + Molybdopterin <=> Diphosphate + Adenylated molybdopterin (R09726, EC 2.7.7.75). Catalysed by molybdopterin adenylyltransferase: mog (K0H60_00560).
Step 5: Adenylated molybdopterin => Molybdoenzyme molybdenum cofactor. Adenylated molybdopterin + Molybdate <=> Molybdoenzyme molybdenum cofactor + AMP + H2O (R09735, EC 2.10.1.1). Catalysed by molybdopterin molybdotransferase: moeA (K0H60_00890), K0H60_20405.

## Reaction sequence 15
Step 1: IMP => N6-(1,2-Dicarboxyethyl)-AMP. GTP + IMP + L-Aspartate <=> GDP + Orthophosphate + N6-(1,2-Dicarboxyethyl)-AMP (R01135, EC 6.3.4.4). Catalysed by adenylosuccinate synthase: K0H60_03795, K0H60_05705.
Step 2: N6-(1,2-Dicarboxyethyl)-AMP => AMP. N6-(1,2-Dicarboxyethyl)-AMP <=> Fumarate + AMP (R01083, EC 4.3.2.2). Catalysed by adenylosuccinate lyase: purB (K0H60_09050).
Step 3: AMP => ADP. ATP + AMP <=> 2 ADP (R00127, EC 2.7.4.3). Catalysed by adenylate kinase: adk (K0H60_12280).
Step 4: ADP => ATP. ATP + NDP <=> ADP + Nucleoside triphosphate (R00331, EC 2.7.4.6). Catalysed by nucleoside-diphosphate kinase: ndk.

## Reaction sequence 16
Step 1: Tetrahydrofolate => 5,10-Methylenetetrahydrofolate. 5,10-Methylenetetrahydrofolate + Glycine + H2O <=> Tetrahydrofolate + L-Serine (R00945, EC 2.1.2.1). Catalysed by glycine hydroxymethyltransferase: K0H60_05835.
Step 2: 5,10-Methylenetetrahydrofolate <=> 5,10-Methenyltetrahydrofolate. 5,10-Methylenetetrahydrofolate + NADP+ <=> 5,10-Methenyltetrahydrofolate + NADPH (R01220, EC 1.5.1.5). Catalysed by methylenetetrahydrofolate dehydrogenase (NADP+) / methenyltetrahydrofolate cyclohydrolase: folD (K0H60_13445).
Step 3: 5,10-Methenyltetrahydrofolate <=> 10-Formyltetrahydrofolate. 5,10-Methenyltetrahydrofolate + H2O <=> 10-Formyltetrahydrofolate + H+ (R01655, EC 3.5.4.9). Catalysed by methylenetetrahydrofolate dehydrogenase (NADP+) / methenyltetrahydrofolate cyclohydrolase: folD.
Step 4: 10-Formyltetrahydrofolate => Tetrahydrofolate. Tetrahydrofolate + Formate + ATP <=> ADP + Orthophosphate + 10-Formyltetrahydrofolate (R00943, EC 6.3.4.3). Catalysed by formate--tetrahydrofolate ligase: K0H60_03095.

## Reaction sequence 17
Step 1: Octanoyl-[acp] => [Lipoyl-carrier protein E2]-N6-octanoyl-L-lysine. Octanoyl-[acp] + Lipoyl-carrier protein E2 <=> [Lipoyl-carrier protein E2]-N6-octanoyl-L-lysine + Acyl-carrier protein (R12427, EC 2.3.1.181). Catalysed by lipoyl(octanoyl) transferase: lipB (K0H60_05225).
Step 2: [Lipoyl-carrier protein E2]-N6-octanoyl-L-lysine => Enzyme N6-(dihydrolipoyl)lysine. [Lipoyl-carrier protein E2]-N6-octanoyl-L-lysine + [Fe-S] cluster scaffold protein carrying a [4Fe-4S]2+ cluster + 2 S-Adenosyl-L-methionine + 2 Reduced [2Fe-2S] ferredoxin + 8 H+ <=> Enzyme N6-(dihydrolipoyl)lysine + [Fe-S] cluster scaffold protein + 2 Hydrogen sulfide + 4 Fe2+ + 2 L-Methionine + 2 5'-Deoxyadenosine + 2 Oxidized [2Fe-2S] ferredoxin (R12423, EC 2.8.1.8). Catalysed by lipoyl synthase: lipA (K0H60_05220).
Step 3: From the substrate of step 1: Octanoyl-[acp] => [Glycine cleavage system H]-N6-octanoyl-L-lysine. Octanoyl-[acp] + Glycine cleavage system H <=> [Glycine cleavage system H]-N6-octanoyl-L-lysine + Acyl-carrier protein (R12428, EC 2.3.1.181). Catalysed by lipoyl(octanoyl) transferase: lipB.
Step 4: [Glycine cleavage system H]-N6-octanoyl-L-lysine => Dihydrolipoylprotein. [Glycine cleavage system H]-N6-octanoyl-L-lysine + [Fe-S] cluster scaffold protein carrying a [4Fe-4S]2+ cluster + 2 S-Adenosyl-L-methionine + 2 Reduced [2Fe-2S] ferredoxin + 8 H+ <=> Dihydrolipoylprotein + [Fe-S] cluster scaffold protein + 2 Hydrogen sulfide + 4 Fe2+ + 2 L-Methionine + 2 5'-Deoxyadenosine + 2 Oxidized [2Fe-2S] ferredoxin (R12424, EC 2.8.1.8). Catalysed by lipoyl synthase: lipA.

## Reaction sequence 18
Step 1: L-Glutamate => gamma-L-Glutamyl-L-cysteine. ATP + L-Glutamate + L-Cysteine <=> ADP + Orthophosphate + gamma-L-Glutamyl-L-cysteine (R00894, EC 6.3.2.2). Catalysed by glutamate---cysteine ligase: gshA (K0H60_15815).
Step 2: gamma-L-Glutamyl-L-cysteine => Glutathione. ATP + gamma-L-Glutamyl-L-cysteine + Glycine <=> ADP + Orthophosphate + Glutathione (R00497, EC 6.3.2.3). Catalysed by glutathione synthase: gshB (K0H60_17245).

## Reaction sequence 19 (genes listed for only part of it)
Step 1: Malonyl-[acyl-carrier protein] => Malonyl-[acp] methyl ester. S-Adenosyl-L-methionine + Malonyl-[acyl-carrier protein] <=> S-Adenosyl-L-homocysteine + Malonyl-[acp] methyl ester (R09543, EC 2.1.1.197). Catalysed by malonyl-CoA O-methyltransferase: bioC (K0H60_12690).
Step 2: Malonyl-[acp] methyl ester => 3-Ketoglutaryl-[acp] methyl ester. Malonyl-[acp] methyl ester + Malonyl-[acyl-carrier protein] <=> 3-Ketoglutaryl-[acp] methyl ester + CO2 + Acyl-carrier protein (R10115, EC 2.3.1.179, 2.3.1.41). Catalysed by 3-oxoacyl-[acyl-carrier-protein] synthase I: K0H60_01955, fabB (K0H60_07690); 3-oxoacyl-[acyl-carrier-protein] synthase II: K0H60_01940, fabF (K0H60_12915).
Step 3: 3-Ketoglutaryl-[acp] methyl ester => 3-Hydroxyglutaryl-[acp] methyl ester. 3-Ketoglutaryl-[acp] methyl ester + NADPH + H+ <=> 3-Hydroxyglutaryl-[acp] methyl ester + NADP+ (R10116, EC 1.1.1.100). Catalysed by 3-oxoacyl-[acyl-carrier protein] reductase: K0H60_01945, fabG (K0H60_12925), K0H60_13930.
Step 4: 3-Hydroxyglutaryl-[acp] methyl ester => Enoylglutaryl-[acp] methyl ester. 3-Hydroxyglutaryl-[acp] methyl ester <=> Enoylglutaryl-[acp] methyl ester + H2O (R10117, EC 4.2.1.59). Catalysed by 3-hydroxyacyl-[acyl-carrier-protein] dehydratase: fabZ (K0H60_14120).
Step 5: Enoylglutaryl-[acp] methyl ester => Glutaryl-[acp] methyl ester. Reaction R10118. No gene is listed for this step.
Step 6: Glutaryl-[acp] methyl ester => 3-Ketopimeloyl-[acp] methyl ester. Glutaryl-[acp] methyl ester + Malonyl-[acyl-carrier protein] <=> 3-Ketopimeloyl-[acp] methyl ester + CO2 + Acyl-carrier protein (R10119, EC 2.3.1.179, 2.3.1.41). Catalysed by 3-oxoacyl-[acyl-carrier-protein] synthase I: K0H60_01955, fabB; 3-oxoacyl-[acyl-carrier-protein] synthase II: K0H60_01940, fabF.
Step 7: 3-Ketopimeloyl-[acp] methyl ester => 3-Hydroxypimeloyl-[acp] methyl ester. 3-Ketopimeloyl-[acp] methyl ester + NADPH + H+ <=> 3-Hydroxypimeloyl-[acp] methyl ester + NADP+ (R10120, EC 1.1.1.100). Catalysed by 3-oxoacyl-[acyl-carrier protein] reductase: K0H60_01945, fabG, K0H60_13930.
Step 8: 3-Hydroxypimeloyl-[acp] methyl ester => Enoylpimeloyl-[acp] methyl ester. 3-Hydroxypimeloyl-[acp] methyl ester <=> Enoylpimeloyl-[acp] methyl ester + H2O (R10121, EC 4.2.1.59). Catalysed by 3-hydroxyacyl-[acyl-carrier-protein] dehydratase: fabZ.
Step 9: Enoylpimeloyl-[acp] methyl ester => Pimeloyl-[acyl-carrier protein] methyl ester. Reaction R10122. No gene is listed for this step.
Step 10: Pimeloyl-[acyl-carrier protein] methyl ester => Pimeloyl-[acyl-carrier protein]. Pimeloyl-[acyl-carrier protein] methyl ester + H2O <=> Pimeloyl-[acyl-carrier protein] + Methanol (R09725, EC 3.1.1.85). Catalysed by pimeloyl-[acyl-carrier protein] methyl ester esterase: bioH (K0H60_20005).

## Reaction sequence 20 (genes listed for only part of it)
Step 1: L-Glutamyl-tRNA(Glu) => (S)-4-Amino-5-oxopentanoate. Reaction R04109 (hemA), as in step 2 of reaction sequence 1.
Step 2: (S)-4-Amino-5-oxopentanoate => 5-Aminolevulinate. Reaction R02272 (hemL), as in step 3 of reaction sequence 1.
Step 3: 5-Aminolevulinate => Porphobilinogen. Reaction R00036 (hemB), as in step 4 of reaction sequence 1.
Step 4: Porphobilinogen => Hydroxymethylbilane. Reaction R00084 (hemC), as in step 5 of reaction sequence 1.
Step 5: Hydroxymethylbilane => Uroporphyrinogen III. Reaction R03165 (K0H60_02270), as in step 6 of reaction sequence 1.
Step 6: Uroporphyrinogen III => Precorrin 2. 2 S-Adenosyl-L-methionine + Uroporphyrinogen III <=> 2 S-Adenosyl-L-homocysteine + Precorrin 2 (R03194, EC 2.1.1.107). Catalysed by uroporphyrin-III C-methyltransferase: cobA (K0H60_04585); uroporphyrin-III C-methyltransferase: K0H60_02265.
Step 7: Precorrin 2 => Sirohydrochlorin. Precorrin 2 + NAD+ <=> Sirohydrochlorin + NADH + H+ (R03947, EC 1.3.1.76). Catalysed by precorrin-2 dehydrogenase: K0H60_07525.
Step 8: Sirohydrochlorin => Siroheme. Reaction R02864. No gene is listed for this step.

## Reaction sequence 21
Step 1: L-Glutamine => Carbamoyl phosphate. 2 ATP + L-Glutamine + HCO3- + H2O <=> 2 ADP + Orthophosphate + L-Glutamate + Carbamoyl phosphate (R00575, EC 6.3.5.5). Catalysed by carbamoyl-phosphate synthase large subunit: carB (K0H60_05115); carbamoyl-phosphate synthase small subunit: carA (K0H60_05110).
Step 2: Carbamoyl phosphate => N-Carbamoyl-L-aspartate. Carbamoyl phosphate + L-Aspartate <=> Orthophosphate + N-Carbamoyl-L-aspartate (R01397, EC 2.1.3.2). Catalysed by aspartate carbamoyltransferase catalytic subunit: K0H60_15370.
Step 3: N-Carbamoyl-L-aspartate => (S)-Dihydroorotate. (S)-Dihydroorotate + H2O <=> N-Carbamoyl-L-aspartate (R01993, EC 3.5.2.3). Catalysed by dihydroorotase: pyrC (K0H60_16370).
Step 4: (S)-Dihydroorotate => Orotate. (S)-Dihydroorotate + Quinone <=> Orotate + Hydroquinone (R01868, EC 1.3.5.2). Catalysed by dihydroorotate dehydrogenase: pyrD (K0H60_09255).
Step 5: Orotate + 5-Phospho-alpha-D-ribose 1-diphosphate => Orotidine 5'-phosphate. Orotidine 5'-phosphate + Diphosphate <=> Orotate + 5-Phospho-alpha-D-ribose 1-diphosphate (R01870, EC 2.4.2.10). Catalysed by orotate phosphoribosyltransferase: pyrE (K0H60_18955).
Step 6: Orotidine 5'-phosphate => UMP. Orotidine 5'-phosphate <=> UMP + CO2 (R00965, EC 4.1.1.23). Catalysed by orotidine-5'-phosphate decarboxylase: pyrF (K0H60_10060).

## Reaction sequence 22 (genes listed for only part of it)
Step 1: L-Valine <=> 3-Methyl-2-oxobutanoic acid. L-Valine + 2-Oxoglutarate <=> 3-Methyl-2-oxobutanoic acid + L-Glutamate (R01214, EC 2.6.1.42). Catalysed by branched-chain amino acid aminotransferase: K0H60_19195.
Step 2: 3-Methyl-2-oxobutanoic acid => 2-Dehydropantoate. 5,10-Methylenetetrahydrofolate + 3-Methyl-2-oxobutanoic acid + H2O <=> Tetrahydrofolate + 2-Dehydropantoate (R01226, EC 2.1.2.11). Catalysed by 3-methyl-2-oxobutanoate hydroxymethyltransferase: panB (K0H60_17060).
Step 3: 2-Dehydropantoate => (R)-Pantoate. (R)-Pantoate + NADP+ <=> 2-Dehydropantoate + NADPH + H+ (R02472, EC 1.1.1.169). Catalysed by 2-dehydropantoate 2-reductase: K0H60_04190.
Step 4: New starting compound: L-Aspartate => beta-Alanine. Reaction R00489. No gene is listed for this step.
Step 5: (R)-Pantoate + beta-Alanine => Pantothenate. ATP + (R)-Pantoate + beta-Alanine <=> AMP + Diphosphate + Pantothenate (R02473, EC 6.3.2.1). Catalysed by pantoate--beta-alanine ligase: panC (K0H60_17065).

## Further reactions
* Coproporphyrin III => Fe-coproporphyrin III. Fe-coproporphyrin III + 2 H+ <=> Coproporphyrin III + Fe2+ (R11329, EC 4.99.1.9). Catalysed by protoporphyrin/coproporphyrin ferrochelatase: hemH.
* 3-Hydroxy-L-kynurenine => 3-Hydroxyanthranilate. 3-Hydroxy-L-kynurenine + H2O <=> 3-Hydroxyanthranilate + L-Alanine (R02668, EC 3.7.1.3). Catalysed by kynureninase: K0H60_01795.
* D-Glucose 1-phosphate => UDP-glucose. UTP + D-Glucose 1-phosphate <=> Diphosphate + UDP-glucose (R00289, EC 2.7.7.9). Catalysed by UTP--glucose-1-phosphate uridylyltransferase: galU (K0H60_14015).
* UDP-glucose => UDP-glucuronate. UDP-glucose + H2O + 2 NAD+ <=> UDP-glucuronate + 2 NADH + 2 H+ (R00286, EC 1.1.1.22). Catalysed by UDPglucose 6-dehydrogenase: K0H60_20440.
* Thiamin monophosphate => Thiamine. Thiamin monophosphate + H2O <=> Thiamine + Orthophosphate (R02135, EC 3.1.3.1). Catalysed by alkaline phosphatase: K0H60_17250, K0H60_17740, K0H60_17745.
* 8-Amino-7-(carboxyamino)nonanoate => Dethiobiotin. 8-Amino-7-(carboxyamino)nonanoate + ATP <=> Dethiobiotin + ADP + Orthophosphate (R12934, EC 6.3.3.3). Catalysed by dethiobiotin synthetase: bioD.
* Chorismate => 4-Amino-4-deoxychorismate. Chorismate + L-Glutamine <=> 4-Amino-4-deoxychorismate + L-Glutamate (R01716, EC 2.6.1.85). Catalysed by para-aminobenzoate synthetase component II: K0H60_03340; para-aminobenzoate synthetase component I: pabB (K0H60_11485).
* 4-Amino-4-deoxychorismate => 4-Aminobenzoate. 4-Amino-4-deoxychorismate <=> 4-Aminobenzoate + Pyruvate (R05553, EC 4.1.3.38). Catalysed by 4-amino-4-deoxychorismate lyase: pabC (K0H60_09145).
* Phylloquinone => Phylloquinol. Phylloquinone + NADH + H+ <=> Phylloquinol + NAD+ (R03816, EC 1.6.5.2). Catalysed by NAD(P)H dehydrogenase (quinone): K0H60_00645.
* Heme => Heme O. Heme + H2O + trans,trans-Farnesyl diphosphate <=> Heme O + Diphosphate (R07411, EC 2.5.1.141). Catalysed by heme o synthase: cyoE (K0H60_19970), cyoE (K0H60_20130).
* Heme O => Heme A. Heme O + H2O + 2 Acceptor <=> Heme A + 2 Reduced acceptor (R07412, EC 1.17.99.9). Catalysed by heme a synthase: K0H60_19965.
* GTP => 7,8-Dihydroneopterin 3'-triphosphate. GTP + H2O <=> 7,8-Dihydroneopterin 3'-triphosphate + Formate (R00424, EC 3.5.4.16). Catalysed by GTP cyclohydrolase IA: folE.
* 4-Methyl-5-(2-phosphooxyethyl)thiazole + 4-Amino-5-hydroxymethyl-2-methylpyrimidine diphosphate => Thiamin monophosphate. 4-Amino-5-hydroxymethyl-2-methylpyrimidine diphosphate + 4-Methyl-5-(2-phosphooxyethyl)thiazole <=> Diphosphate + Thiamin monophosphate (R03223, EC 2.5.1.3). Catalysed by hydroxymethylpyrimidine kinase / phosphomethylpyrimidine kinase / thiamine-phosphate diphosphorylase: thiE.
* Menaquinone => Menaquinol. Menaquinone + H+ + NADH <=> Menaquinol + NAD+ (R02964, EC 1.6.5.2). Catalysed by NAD(P)H dehydrogenase (quinone): K0H60_00645.
* NAD+ => NADP+. ATP + NAD+ <=> ADP + NADP+ (R00104, EC 2.7.1.23). Catalysed by NAD+ kinase: nadK (K0H60_14630).
* Dihydrofolate <=> Folate. Dihydrofolate + NAD+ <=> Folate + NADH + H+ (R02235, EC 1.5.1.3). Catalysed by dihydrofolate reductase: folA.
* Folate => Tetrahydrofolate. Tetrahydrofolate + 2 NAD+ <=> Folate + 2 NADH + 2 H+ (R00937, EC 1.5.1.3). Catalysed by dihydrofolate reductase: folA.
* Tetrahydrofolate <=> THF-L-glutamate. ATP + Tetrahydrofolate + L-Glutamate <=> ADP + Orthophosphate + THF-L-glutamate (R00942, EC 6.3.2.17). Catalysed by dihydrofolate synthase / folylpolyglutamate synthase: folC.
* Folate => Tetrahydrofolate. Tetrahydrofolate + 2 NADP+ <=> Folate + 2 NADPH + 2 H+ (R00940, EC 1.5.1.3). Catalysed by dihydrofolate reductase: folA.
* Dihydrofolate <=> Folate. Dihydrofolate + NADP+ <=> Folate + NADPH + H+ (R02236, EC 1.5.1.3). Catalysed by dihydrofolate reductase: folA.
* UDP-glucuronate <=> UDP-D-galacturonate (R01385, EC 5.1.3.6). Catalysed by UDP-glucuronate 4-epimerase: K0H60_20445.
* 4-Amino-5-hydroxymethyl-2-methylpyrimidine => 4-Amino-2-methyl-5-(phosphooxymethyl)pyrimidine. ATP + 4-Amino-5-hydroxymethyl-2-methylpyrimidine <=> ADP + 4-Amino-2-methyl-5-(phosphooxymethyl)pyrimidine (R03471, EC 2.7.1.49). Catalysed by hydroxymethylpyrimidine kinase / phosphomethylpyrimidine kinase / thiamine-phosphate diphosphorylase: thiE.
* Enzyme N6-(dihydrolipoyl)lysine <=> Enzyme N6-(lipoyl)lysine. Enzyme N6-(dihydrolipoyl)lysine + NAD+ <=> Enzyme N6-(lipoyl)lysine + NADH + H+ (R07618, EC 1.8.1.4). Catalysed by dihydrolipoyl dehydrogenase: lpdA (K0H60_02485).
* L-Methionine => S-Adenosyl-L-methionine. Orthophosphate + Diphosphate + S-Adenosyl-L-methionine <=> ATP + L-Methionine + H2O (R00177, EC 2.5.1.6). Catalysed by S-adenosylmethionine synthetase: metK (K0H60_16810), K0H60_18565.
* Cob(I)alamin => Cobamide coenzyme. ATP + Cob(I)alamin <=> Triphosphate + Cobamide coenzyme (R01492, EC 2.5.1.17). Catalysed by cob(I)alamin adenosyltransferase: cobO.
* 3-(4-Hydroxyphenyl)pyruvate => Homogentisate. 3-(4-Hydroxyphenyl)pyruvate + Oxygen <=> Homogentisate + CO2 (R02521, EC 1.13.11.27). Catalysed by 4-hydroxyphenylpyruvate dioxygenase: hppD (K0H60_12490).
* L-Cysteine => [Enzyme]-S-sulfanylcysteine. [Enzyme]-cysteine + L-Cysteine <=> [Enzyme]-S-sulfanylcysteine + L-Alanine (R07460, EC 2.8.1.7). Catalysed by cysteine desulfurase: K0H60_11385.
* 7,8-Dihydrobiopterin => Tetrahydrobiopterin. Tetrahydrobiopterin + NADP+ <=> 7,8-Dihydrobiopterin + NADPH + H+ (R11765, EC 1.5.1.3). Catalysed by dihydrofolate reductase: folA.
* THF-polyglutamate <=> THF-polyglutamate. ATP + THF-polyglutamate(n) + L-Glutamate <=> ADP + Orthophosphate + THF-polyglutamate(n+1) (R04241, EC 6.3.2.17). Catalysed by dihydrofolate synthase / folylpolyglutamate synthase: folC.

## Other genes on the map
* K0H60_05675: SCP2 sterol-binding domain-containing protein [K24843]

The pathway described above: Biosynthesis of cofactors - Shewanella mangrovisoli
KEGG pathway smay01240

## Modules complete in this genome
* Riboflavin biosynthesis, plants and bacteria, GTP => riboflavin/FMN/FAD (M00125)
* Tetrahydrofolate biosynthesis, GTP => THF (M00126)
* Thiamine biosynthesis, prokaryotes, AIR (+ DXP/tyrosine) => TMP/TPP (M00127)
* Adenine ribonucleotide biosynthesis, IMP => ADP,ATP (M00049)
* Pyrimidine ribonucleotide biosynthesis, UMP => UDP/UTP,CDP/CTP (M00052)
* C1-unit interconversion, prokaryotes (M00140)
* NAD biosynthesis, aspartate => quinolinate => NAD (M00115)
* Menaquinone biosynthesis, chorismate (+ polyprenyl-PP) => menaquinol (M00116)
* Ubiquinone biosynthesis, prokaryotes, chorismate (+ polyprenyl-PP) => ubiquinol (M00117)
* Glutathione biosynthesis, glutamate => glutathione (M00118)
* Coenzyme A biosynthesis, pantothenate => CoA (M00120)
* Heme biosynthesis, plants and bacteria, glutamate => heme (M00121)
* Cobalamin biosynthesis, cobyrinate a,c-diamide => cobalamin (M00122)
* Biotin biosynthesis, pimeloyl-ACP/CoA => biotin (M00123)
* Pyridoxal phosphate biosynthesis, erythrose-4P => pyridoxal-P (M00124)
* Lipoic acid biosynthesis, plants and bacteria, octanoyl-ACP => dihydrolipoyl-E2/H (M00881)
* Molybdenum cofactor biosynthesis, GTP => molybdenum cofactor (M00880)
* Ubiquinone biosynthesis, O2-independent, prokaryotes, chorismate (+ polyprenyl-PP) => ubiquinol (M00989)
